One subsystem of 65058.66 (emmamglass/Bacterial_Pathogens_GENRE_Database), a genome-scale metabolic model of Corynebacterium ulcerans: 7 reactions and 10 genes.
The model file names no subsystems; reactions are grouped by the subsystem or pathway that their identifiers have in BiGG, VMH, KEGG or MetaCyc, so a group may be only a fragment of its pathway.
Gene identifiers with a prefix, such as dga:DEGR_01000, appear to be sequence matches in KEGG and can belong to other species.

1. Biotin:CoA ligase (AMP-forming), EC 6.2.1.11, 6.3.4.10, 6.3.4.11
   BIOT + ATP -> Biotinyl-5-AMP + PPi  (cytosol)
   Genes: dga:DEGR_01000 or cun:Cul210932_0564

2. Biotinyl-5'-AMP:apo-[carboxylase] ligase (AMP-forming), EC 6.3.4.10, 6.3.4.11, 6.3.4.15
   Apo-[carboxylase] + Biotinyl-5-AMP <-> AMP + 2 H+ + Holo-[carboxylase]  (cytosol)
   Genes: dga:DEGR_01000 or cun:Cul210932_0564

3. S-Adenosyl-L-Methionine:Malonyl-Coa O-Methyltransferase, EC 2.1.1.197
   S-Adenosyl-L-methionine + Malonyl-CoA <-> Malonyl-CoA methyl ester + S-Adenosyl-homocysteine  (cytosol)
   Genes: vpk:M636_16205 or lsh:CAB17_07030

4. 6-Carboxyhyxanoate:CoA ligase (AMP-forming), EC 6.2.1.14
   Pimelate + ATP + CoA -> Pimeloyl-CoA + PPi + AMP + H+  (cytosol)
   Genes: cuc:CULC809_01277

5. 6-Carboxyhexanoyl-Coa:L-Alanine C-Carboxyhexanoyltransferase (Decarboxylating), EC 2.3.1.47
   L-Alanine + H+ + Pimeloyl-CoA <-> 8-Amino-7-oxononanoate + CoA + CO2  (cytosol)
   Genes: cue:CULC0102_1407

6. 7,8-diaminonanoate transaminase, EC 2.6.1.62
   8-Amino-7-oxononanoate + S-Adenosyl-L-methionine <-> 7-8-Diaminononanoate + S-Adenosyl-4-methylthio-2-oxobutanoate  (cytosol)
   Genes: cun:Cul210932_1082

7. 7,8-Diaminononanoate:carbon-dioxide cyclo-ligase, EC 6.3.3.3
   ATP + CO2 + 7-8-Diaminononanoate -> Dethiobiotin + ADP + Phosphate + 3 H+  (cytosol)
   Genes: sgl:SG1466 or cuc:CULC809_01028 or cul:CULC22_01046

Subsystem: Biotin metabolism